Porphyrin and chlorophyll metabolism in Latilactobacillus sakei
Subsystem of Lactobacillus sakei strain MFPB16A1401 (Tjmoutinho/Lactobacillus), a genome-scale metabolic model of Latilactobacillus sakei. It holds 17 reactions and 4 genes.
The model file names no subsystems; reactions are grouped by the subsystem or pathway that their identifiers have in BiGG, VMH, KEGG or MetaCyc, so a group may be only a fragment of its pathway.

reaction | equation | compartment | EC | gene rule | PMID
Coproporphyrinogen:oxygen oxidoreductase(decarboxylating) | O2 + 2 H+ + CoproporphyrinogenIII ⇌ 2 H2O + 2 CO2 + ProtoporphyrinogenIX | cytosol | 1.3.3.3 | 1599__SBML_DOTFSBML_DOT__peg_._1307 | -
cobyrinate:L-glutamine amido-ligase (ADP-forming) | 2 H2O + 2 ATP + 2 L-Glutamine + Cobyrinate ⇌ 2 ADP + 2 Phosphate + 2 L-Glutamate + 2 H+ + Cob(II)yrinate diamide | cytosol | 6.3.5.11 | 1599__SBML_DOTFSBML_DOT__peg_._88 | -
L-Glutamate:tRNA(Glu) ligase (AMP-forming) | ATP + L-Glutamate + tRNA-Glu → PPi + AMP + H+ + L-Glutamyl-tRNA-Glu | cytosol | 6.1.1.17, 6.1.1.24 | 1599__SBML_DOTFSBML_DOT__peg_._308 | -
ATP:cobinamide Cobeta-adenosyltransferase | ATP + H+ + Cobinamide → Triphosphate + Adenosyl cobinamide | cytosol | 2.5.1.17 | - | -
Adenosyl cobinamide kinase | ATP + Adenosyl cobinamide ⇌ ADP + H+ + Adenosyl cobinamide phosphate | cytosol | 2.7.1.156 | 1599__SBML_DOTFSBML_DOT__peg_._1945 | -
rxn04413 | GTP + Adenosyl cobinamide ⇌ GDP + H+ + Adenosyl cobinamide phosphate | cytosol | 2.7.1.156 | 1599__SBML_DOTFSBML_DOT__peg_._1945 | -
Adenosyl cobinamide phosphate guanyltransferase | GTP + Adenosyl cobinamide phosphate → PPi + H+ + Adenosylcobinamide-GDP | cytosol | 2.7.7.62 | - | -
Adenosylcobalamin 5'-phosphate synthase | alpha-Ribazole + Adenosylcobinamide-GDP → H+ + GMP + Calomide | cytosol | 2.7.8.26 | - | -
Nicotinate-nucleotide:dimethylbenzimidazole phospho-D-ribosyltransferase | Nicotinate ribonucleotide + Dimethylbenzimidazole → H+ + Niacin + alpha-Ribazole 5'-phosphate | cytosol | 2.4.2.21 | - | -
alpha-ribazole 5-phosphate phosphatase | H2O + alpha-Ribazole 5'-phosphate → Phosphate + alpha-Ribazole | cytosol | 3.1.3.73 | - | -
protoheme ferro-lyase (protoporphyrin-forming) | Heme + 2 H+ → Protoporphyrin + Fe2+ | cytosol | 4.99.1.1 | - | -
Protoporphyrinogen-IX:oxygen oxidoreductase | 6 H2O + 2 Protoporphyrin → 3 O2 + 2 ProtoporphyrinogenIX | cytosol | 1.3.3.4 | - | -
S-Adenosyl-L-methionine:uroporphyrin-III C-methyltransferase | Sirohydrochlorin + Fe2+ → 2 H+ + Siroheme | cytosol | 4.99.1.4 | - | -
Fe(II):oxygen oxidoreductase | 2 H2O + 4 fe3 → O2 + 4 H+ + 4 Fe2+ | cytosol | 1.16.3.1 | - | -
Uroporphyrinogen-III carboxy-lyase | 4 CO2 + CoproporphyrinogenIII → 4 H+ + UroporphyrinogenIII | cytosol | 4.1.1.37 | - | -
S-Adenosyl-L-methionine:uroporphyrin-III C-methyltransferase | 2 S-Adenosyl-L-methionine + UroporphyrinogenIII → 2 S-Adenosyl-homocysteine + H+ + Precorrin 2 | cytosol | 2.1.1.107 | - | -
S-Adenosyl-L-methionine:uroporphyrin-III C-methyltransferase | NAD + Precorrin 2 → NADH + 2 H+ + Sirohydrochlorin | cytosol | 1.3.1.76 | - | -